One subsystem of BiGGr 562_48251, a genome-scale metabolic model of Escherichia coli (genome 562.48251): 5 reactions and 4 genes.
The model file names no subsystems; reactions are grouped by the subsystem or pathway that their identifiers have in BiGG, VMH, KEGG or MetaCyc, so a group may be only a fragment of its pathway.

reaction | equation | compartment | EC | gene rule | PMID
glycerate kinase | ATP(4-) + D-glycerate -> 3-phosphonato-D-glycerate(3-) + ADP(3-) + hydron | cytosol | 2.7.1.31 | HDIPCFJB_03544 | -
glyoxalate carboligase | 2 glyoxylate + hydron -> 2-hydroxy-3-oxopropanoate + CO2 | cytosol | 4.1.1.47 | HDIPCFJB_03550 | -
Glycolate dehydrogenase (NAD) | glyoxylate + hydron + NADH(2-) -> glycolate + NAD(1-) | cytosol | 1.1.1.26, 1.1.1.29, 1.1.1.79 | HDIPCFJB_00162 or HDIPCFJB_02932 | -
Glycolate dehydrogenase (NADP) | glyoxylate + hydron + NADPH(4-) -> glycolate + NADP(3-) | cytosol | 1.1.1.79 | HDIPCFJB_02932 or HDIPCFJB_00162 | -
Dehydroglycine Hydratase | dehydroglycinate + H2O + hydron -> glyoxylate + ammonium | cytosol | - | none (spontaneous) | -

Subsystem: Glyoxylate Metabolism